GEM_ADVE_OB3b (junwony/OB3b_GEM): Pantothenate and CoA biosynthesis
Organism: an organism or community that the file does not name
11 reactions and 9 genes.
The model file names no subsystems; reactions are grouped by the subsystem or pathway that their identifiers have in BiGG, VMH, KEGG or MetaCyc, so a group may be only a fragment of its pathway.

- CoA + apo-ACP <-> Adenosine 3-5-bisphosphate + ACP in the cytosol. CoA:apo-[acyl-carrier-protein] pantetheinephosphotransferase (EC 2.7.8.-, 2.7.8.7), encoded by ADVE02_v2_12310. Rhea 12071; KEGG R01625; MetaNetX MNXR107095, MNXR95403.
- ATP + PAN <-> ADP + H+ + 4-phosphopantothenate in the cytosol. ATP:pantothenate 4'-phosphotransferase (EC 2.7.1.33), encoded by ADVE02_v2_13551. Rhea 16374, 16376; KEGG R03018; MetaNetX MNXR103050, MNXR139165.
- CTP + L-Cysteine + 4-phosphopantothenate -> PPi + CMP + 2 H+ + (R)-4'-Phosphopantothenoyl-L-cysteine in the cytosol. (R)-4'-Phosphopantothenate:L-cysteine ligase (EC 6.3.2.5), encoded by ADVE02_v2_10659. Rhea 19400, 19398; KEGG R04231; MetaNetX MNXR103119.
- H+ + (R)-4'-Phosphopantothenoyl-L-cysteine -> CO2 + Phosphopantetheine in the cytosol. N-[(R)-4'-Phosphopantothenoyl]-L-cysteine carboxy-lyase (EC 4.1.1.36), encoded by ADVE02_v2_10659. Rhea 16796, 16794; KEGG R03269; MetaNetX MNXR103098, MNXR138714.
- ATP + Phosphopantetheine <-> PPi + Dephospho-CoA in the cytosol. ATP:pantetheine-4'-phosphate adenylyltransferase (EC 2.7.7.3), encoded by ADVE02_v2_10345. Rhea 19804, 19802; KEGG R03035; MetaNetX MNXR141973, MNXR138056.
- ATP + Dephospho-CoA -> ADP + CoA + H+ in the cytosol. ATP:dephospho-CoA 3'-phosphotransferase (EC 2.7.1.24), encoded by ADVE02_v2_12443. Rhea 18248, 18246; KEGG R00130; MetaNetX MNXR97762.
- ATP + L-Cysteine + 4-phosphopantothenate -> PPi + AMP + 2 H+ + (R)-4'-Phosphopantothenoyl-L-cysteine in the cytosol. (R)-4'-Phosphopantothenate:L-cysteine ligase (EC 6.3.2.5, 6.3.2.51), encoded by ADVE02_v2_10659. Rhea 25159, 25157; KEGG R04230; MetaNetX MNXR103120.
- NADP + Pantoate <-> NADPH + H+ + 2-Dehydropantoate in the cytosol. (R)-Pantoate:NADP+ 2-oxidoreductase (EC 1.1.1.169), encoded by ADVE02_v2_13727 or ADVE02_v2_10411. Rhea 16236, 16235; KEGG R02472; MetaNetX MNXR141943, MNXR97779.
- H2O + 3-Methyl-2-oxobutanoate + 5-10-Methylenetetrahydrofolate <-> Tetrahydrofolate + 2-Dehydropantoate in the cytosol. 5,10-Methylenetetrahydrofolate:3-methyl-2-oxobutanoate hydroxymethyltransferase (EC 2.1.2.11), encoded by ADVE02_v2_12291. Rhea 11827; KEGG R01226; MetaNetX MNXR141870, MNXR139028.
- NADPH + H+ + ALCTT <-> NADP + 2,3-Dihydroxy-isovalerate in the cytosol. 2,3-Dihydroxy-3-methylbutanoate:NADP+ oxidoreductase (isomerizing) (EC 1.1.1.86), encoded by ADVE02_v2_13727. KEGG R03051; MetaNetX MNXR107913.
- 2,3-Dihydroxy-isovalerate -> H2O + 3-Methyl-2-oxobutanoate in the cytosol. 2,3-Dihydroxy-3-methylbutanoate hydro-lyase (EC 4.2.1.9), encoded by ADVE02_v2_14345. Rhea 24810, 20939; KEGG R01209; MetaNetX MNXR106867.